Cardiolipin Biosynthesis CL(i-14:0/i-17:0/i-17:0/a-15:0) (SMP0063428, PW064387)

Organism: Homo sapiens
Category: Disease

Description
Cardiolipin (CL) is an important component of the inner mitochondrial membrane where it constitutes about 20% of the total lipid composition. It is essential for the optimal function of numerous enzymes that are involved in mitochondrial energy metabolism. (Wikipedia) Cardiolipin biosynthesis occurs mainly in the mitochondria, but there also exists an alternative synthesis route for CDP-diacylglycerol that takes place in the endoplasmic reticulum. This second route may supplement this pathway. All membrane-localized enzymes are coloured dark green in the image. First, dihydroxyacetone phosphate (or glycerone phosphate) from glycolysis is used by the cytosolic enzyme glycerol-3-phosphate dehydrogenase [NAD(+)] to synthesize sn-glycerol 3-phosphate. Second, the mitochondrial outer membrane enzyme glycerol-3-phosphate acyltransferase esterifies an acyl-group to the sn-1 position of sn-glycerol 3-phosphate to form 1-acyl-sn-glycerol 3-phosphate (lysophosphatidic acid or LPA). Third, the enzyme 1-acyl-sn-glycerol-3-phosphate acyltransferase converts LPA into phosphatidic acid (PA or 1,2-diacyl-sn-glycerol 3-phosphate) by esterifying an acyl-group to the sn-2 position of the glycerol backbone. PA is then transferred to the inner mitochondrial membrane to continue cardiolipin synthesis. Fourth, magnesium-dependent phosphatidate cytidylyltransferase catalyzes the conversion of PA into CDP-diacylglycerol. Fifth, CDP-diacylglycerol--glycerol-3-phosphate 3-phosphatidyltransferase synthesizes phosphatidylglycerophosphate (PGP). Sixth, phosphatidylglycerophosphatase and protein-tyrosine phosphatase dephosphorylates PGP to form phosphatidylglycerol (PG). Last, cardiolipin synthase catalyzes the synthesis of cardiolipin by transferring a phosphatidyl group from a second CDP-diacylglycerol to PG. It requires a divalent metal cation cofactor. Newly synthesized cardiolipins undergo remodeling, a process carried out by the enzyme tafazzin. A mutated tafazzin gene disrupts this post-synthetic remodeling and causes Barth syndrome (BTHS), an X-linked human disease (PMID: 16973164). BTHS patients seem to lack acyl specificity and consequently, many potential cardiolipin species can exist (PMID: 16226238).

Reactions
1. NADH + Dihydroxyacetone phosphate + Hydrogen Ion => NAD + Glycerol 3-phosphate; catalyst: Glycerol-3-phosphate dehydrogenase [NAD(+)], cytoplasmic (GPD1)
2. Isotetradecanoyl-CoA + Glycerol 3-phosphate => Coenzyme A + LPA(i-14:0/0:0); catalyst: Glycerol-3-phosphate acyltransferase 1, mitochondrial (GPAM)
3. LPA(i-14:0/0:0) + Isoheptadecanoyl-CoA => Coenzyme A + PA(i-14:0/i-17:0); catalyst: 1-acyl-sn-glycerol-3-phosphate acyltransferase epsilon (AGPAT5)
4. Cytidine triphosphate + PA(i-14:0/i-17:0) => CDP-DG(i-14:0/i-17:0) + Pyrophosphate; catalyst: Phosphatidate cytidylyltransferase 2 (CDS2); EC 2.7.7.41
5. CDP-DG(i-14:0/i-17:0) + Glycerol 3-phosphate => Cytidine monophosphate + PGP(i-14:0/i-17:0); catalyst: CDP-diacylglycerol--glycerol-3-phosphate 3-phosphatidyltransferase, mitochondrial (PGS1); EC 2.7.8.5
6. PGP(i-14:0/i-17:0) + Water => PG(i-14:0/i-17:0) + Phosphate; catalyst: Phosphatidylglycerophosphatase and protein-tyrosine phosphatase 1 (PTPMT1)
7. CDP-DG(i-17:0/a-15:0) + PG(i-14:0/i-17:0) => CL(i-14:0/i-17:0/i-17:0/a-15:0) + Cytidine monophosphate; catalyst: Cardiolipin synthase (CRLS1)

Linked pathways
Glycolysis via Dihydroxyacetone phosphate

Proteins
Phosphatidate cytidylyltransferase 2 (CDS2, O95674); Cardiolipin synthase (CRLS1, Q9UJA2); CDP-diacylglycerol--glycerol-3-phosphate 3-phosphatidyltransferase, mitochondrial (PGS1, Q32NB8); Glycerol-3-phosphate acyltransferase 1, mitochondrial (GPAM, Q9HCL2); Glycerol-3-phosphate dehydrogenase [NAD(+)], cytoplasmic (GPD1, P21695); Phosphatidylglycerophosphatase and protein-tyrosine phosphatase 1 (PTPMT1, Q8WUK0); 1-acyl-sn-glycerol-3-phosphate acyltransferase epsilon (AGPAT5, Q9NUQ2)

Metabolites
CDP-DG(i-14:0/i-17:0); CDP-DG(i-17:0/a-15:0); CL(i-14:0/i-17:0/i-17:0/a-15:0); Coenzyme A; Cytidine monophosphate; Cytidine triphosphate; Dihydroxyacetone phosphate; Glycerol 3-phosphate; Hydrogen Ion; Isoheptadecanoyl-CoA; Isotetradecanoyl-CoA; LPA(i-14:0/0:0); NAD; NADH; PA(i-14:0/i-17:0); PG(i-14:0/i-17:0); PGP(i-14:0/i-17:0); Phosphate; Pyrophosphate; Water

References
PMID 16678169, PMID 21173190, PMID 22409430, PMID 18238778, PMID 16460752, PMID 24549054, PMID 7772607, PMID 14702039, PMID 17974005